AGORA2 Escherichia coli P0299438 10: Exchange/demand reaction
Organism: Escherichia coli P0299438 10
575 reactions and 104 genes.

- ATP + Water → ADP + proton + hydrogenphosphate in the cytosol. Demand for ATP, Cytosolic, no gene assigned.
- → DNA replication in the cytosol. DNA replication, encoded by unknown genes and ECP029943810_RS00835 and ECP029943810_RS20415 and ECP029943810_RS12640 and ECP029943810_RS21735 and ECP029943810_RS16710 and (ECP029943810_RS17995 or ECP029943810_RS16955) and unknown genes and ECP029943810_RS02480 and ECP029943810_RS06145 and ECP029943810_RS20405 and ECP029943810_RS21030 and (ECP029943810_RS22410 or ECP029943810_RS03975) and unknown genes and ECP029943810_RS03245 and ECP029943810_RS16765 and ECP029943810_RS13485 and ECP029943810_RS07230 and ECP029943810_RS20420.
- → Protein biosynthesis in the cytosol. Protein biosynthesis, encoded by ECP029943810_RS18265 and ECP029943810_RS18135 and ECP029943810_RS23310 and ECP029943810_RS17815 and ECP029943810_RS18220 and ECP029943810_RS19985 and unknown gene and ECP029943810_RS18250 and ECP029943810_RS12030 and unknown gene and ECP029943810_RS05295 and ECP029943810_RS09580 and ECP029943810_RS18245 and ECP029943810_RS21990 and ECP029943810_RS23300 and ECP029943810_RS18230 and ECP029943810_RS18415 and ECP029943810_RS09585 and ECP029943810_RS18190 and ECP029943810_RS00855 and ECP029943810_RS10460 and ECP029943810_RS06095 and (ECP029943810_RS15995 or ECP029943810_RS22785) and (ECP029943810_RS21740 or ECP029943810_RS01500) and ECP029943810_RS18270 and ECP029943810_RS18255 and ECP029943810_RS10410 and ECP029943810_RS17550 and ECP029943810_RS18630 and ECP029943810_RS14900 and ECP029943810_RS09600 and ECP029943810_RS18180 and ECP029943810_RS09610 and unknown gene and ECP029943810_RS02755 and ECP029943810_RS18215 and ECP029943810_RS18410 and ECP029943810_RS14625 and ECP029943810_RS17450 and ECP029943810_RS16950 and ECP029943810_RS05105 and ECP029943810_RS18225 and ECP029943810_RS18235 and (ECP029943810_RS18195 or ECP029943810_RS01495) and ECP029943810_RS18205 and ECP029943810_RS14610 and ECP029943810_RS18290 and ECP029943810_RS18285 and ECP029943810_RS13420 and ECP029943810_RS09185 and ECP029943810_RS18295 and ECP029943810_RS18260 and ECP029943810_RS19990 and ECP029943810_RS18170 and ECP029943810_RS20425 and ECP029943810_RS17810 and ECP029943810_RS18185 and ECP029943810_RS21980 and ECP029943810_RS09595 and ECP029943810_RS23315 and ECP029943810_RS19585 and ECP029943810_RS23570 and ECP029943810_RS18280 and ECP029943810_RS00040 and ECP029943810_RS17555 and ECP029943810_RS18240 and ECP029943810_RS03255 and unknown gene and ECP029943810_RS18275 and ECP029943810_RS14135 and ECP029943810_RS00760 and ECP029943810_RS18305 and ECP029943810_RS00055 and ECP029943810_RS18210 and ECP029943810_RS19580 and ECP029943810_RS18300 and ECP029943810_RS21985.
- → RNA transcription in the cytosol. RNA transcription, encoded by unknown gene and ECP029943810_RS17470 and unknown gene and ECP029943810_RS20430 and ECP029943810_RS14615 and ECP029943810_RS13105 and ECP029943810_RS21995 and unknown gene and ECP029943810_RS22000 and ECP029943810_RS18175 and ECP029943810_RS16905 and ECP029943810_RS16960 and ECP029943810_RS14415.
Boundary reactions, cytosol, leaves the system: 4-Hydroxy-benzyl alcohol; 5-deoxyribose; 5-Methylthio-D-ribose; S-Adenosyl-4-methylthio-2-oxobutanoate; glycolaldehyde; Hydroquinone; Sodium; Biotin; 5-Deoxyadenosine; glycine betaine; KDO(2)-lipid IV(A) with laurate; [ThiS protein].
Boundary reactions, cytosol, both ways: 4,5-dihydroxy-2,3-pentanedione; Produced biomass; Peptidoglycan polymer (n-1 subunits); 5,6-Dimethylbenzimidazole; Sulfur; Thiocarboxy-[ThiS protein].
Boundary reactions, extracellular space, both ways: 1,5-Diaminopentane; 1-hydroxy S-ibuprofen; 1-hydroxy S-ibuprofen-glucuronide; 1-OH-midazolam-glucuronide; 1-OH-midazolam; 2-Dehydro-3-deoxy-D-gluconate; 2-Demethylmenaquinone 8; 2-hydroxy-atorvastatin-acid / ortho-hydroxy-atorvastatin acid; 2-hydroxy-atorvastatin-acyl-glucuronide; 2-hydroxy-atorvastatin-lactone / ortho-hydroxy-atorvastatin lactone; 2-hydroxy-atorvastatin-lactone-glucuronide; 2-hydroxy-S-ibuprofen; 2-hydroxy S-ibuprofen-glucuronide; 2-Oxobutanoate; 2-Hydroxycarbamazepine; 2-Hydroxy Carbamazepine Glucuronide; 2-Hydroxymetronidazole; 2-Hydroxymetronidazole Glucuronide; L-dopa; 3-hydroxy S-ibuprofen; 3-hydroxy S-ibuprofen-glucuronide; 3-methoxy-acetaminophen; 3-Hydroxycarbamazepine; 3-Hydroxy Carbamazepine Glucuronide; 3-Hydroxydesloratadine; 3-Hydroxydesloratadine Glucuronide; 3-Hydroxy N-Desethylamiodarone (3-Hydroxy_MDEA) (M8); 3-Hydroxy N-Desethylamiodarone Glucuronide (3-Hydroxy_MDEA_Glc) (M15); 3-Hydroxymorphinan; 3-Hydroxymorphinan O-Glucuronide; 4-Aminobutanoate; 4-Aminobenzoate; 4-Dehydroxytempol; 4-Dehydroxytempol 1-O-Glucuronide; 4-OH-midazolam-glucuronide; 4-Hydroxydiclofenac; 4-Hydroxydiclofenac Glucuronide; 4-Hydroxybenzyl Ketoprofen; 4-Hydroxybenzyl Ketoprofen Glucuronide; 4-Hydroxy Levamisole (M1); 4-Hydroxy Levamisole Glucuronide; 4-Hydroxymethamphetamine; 4-Hydroxymethamphetamine Glucuronide; 4-Hydroxypropanolol; 4-Hydroxypropranolol Glucuronide; 4-Hydroxytriazolam; 4-Hydroxy Triazolam Glucuronide; 4-Hydroxyvoriconazole; 4-Hydroxyvoriconazole Glucuronide; 4-OH-midazolam; 5-Aminosalicylic Acid (Mesalamine); 5-Fluorouracil; 5-Methyltetrahydrofolate; 5-Hydroxy-Sulfapyridine; 5-Hydroxy-Sulfapyridine-O-Glucuronide; 5-hydroxy-fluvastatin; 5-hydroxy-fluvastatin-glucuronide; 6-beta-OH-gliclazide; 6-beta-OH-gliclazide-glucuronide; 6-hydroxy-fluvastatin; 6-hydroxy-fluvastatin-glucuronide; 7-Aminoclonazepam; 7-beta-OH-gliclazide; 7-beta-OH-gliclazide-glucuronide; 7-Dehydrochenodeoxycholate; 3alpha,12alpha-Dihydroxy-7-oxo-5beta-cholanate; 7-hydroxy-Efavirenz; 7-hydroxy-Efavirenz Glucuronide; 8,14-Dihydroxyefavirenz; 8,14-Dihydroxyefavirenz Glucuronide; 8-hydroxy-Efavirenz; 8-hydroxy-Efavirenz Glucuronide; chenodeoxycholate; L-cysteate(1-); N-Hydroxylated Phenacetin; N-Hydroxylated Phenacetin Glucuronide; R-6-Hydroxywarfarin; R-6-Hydroxywarfarin Glucuronate; R-7-Hydroxywarfarin; R-7-Hydroxy Warfarin Glucuronate; R-8-Hydroxywarfarin; R-8-Hydroxywarfarin Glucuronate; S-4-Hydroxywarfarin; S-4-Hydroxywarfarin Glucuronate; S-6-Hydroxywarfarin; S-6-Hydroxywarfarin Glucuronate; Acetate; N-Acetyl-5-Aminosalicylic Acid; Acetyl 4-Aminobenzoylglycine; Acetyl 4-Aminobenzoylglycine Glucuronide; Acetoacetate; Acetaldehyde; N-acetyl-D-glucosamine; N-Acetylisoniazid; acetaminophen/ paracetamol; Acetaminophen Glucuronide; Acetaminophen glucuronide; Adenosine; Adenosylcobalamin; 2-Oxoglutarate; D-alanine; L-alanine; L-alanyl-L-aspartate; L-alanyl-L-glutamine; L-alanyl-L-glutamate; L-alanylglycine; L-alanyl-L-histidine; L-alanyl-L-leucine; L-alanyl-L-threonine; Allantoin; 4-Hydroxyalprazolam; 4-Hydroxyalprazolam Glucuronide; Alpha-Hydroxyalprazolam; Alpha-Hydroxyalprazolam Glucuronide; Desmethylalfentanil (AM14); Desmethylalfentanil Glucuronide (AM14 Glucuronide); AM1c (cyclosporine); AM1c-glucuronide (cyclosporine); N-(4-Hydroxyphenyl)Propanamide (AM5); N-(4-Hydroxyphenyl)Propanamide Glucuronide (AM5 Glucuronide); Desmethylnoralfentanil (AM6); Desmethylnoralfentanil Glucuronide (AM6 Glucuronide); Amiodarone; Carboxylamiodarone (M12); Carboxylamiodarone Glucuronide (M19); Amiodarone Glucuronide (M16); 4-Aminobenzoylglycine; 4-Aminobenzoylglycine Glucuronide; Oxidation Product Of M3 M6; Amantadine M6 Glucuronide; 7-Amino Nitrozepam; L-arabinose; Arbutin; L-arginine; L-asparagine; arsenite; arsenate; L-aspartate; atorvastatin-acid; atorvastatin-acyl-glucuronide / G2; atorvastatin-ether-glucuronide -G1; atorvastatin-lactone; atorvastatin-lactone-ether-glucuronide / G3; (Bis-(P-Hydroxyphenyl)-Pyridyl-2-Methane; Bis-(P-Hydroxy-Phenyl)-Pyridyl-2-Methane Glucuronide; BILR 355; BILR M10; BILR M12; BILR M14; BILR M15.
Boundary reactions, extracellular space, both ways: BILR M16; BILR M7; Bosentan; Bosentan Glucuronide; Biotin; Butyrate; butanesulfonate; benzoate; Benzoic Acid Glucuronide; Benzamide; calcium(2+); S-carboxy ibuprofen; S-carboxy ibuprofen glucuronide; Cob(I)alamin; Cob(II)alamin; Carbamazepine; Carbamazepine Glucuronide; Cadmium; CD6168; CD6168 Glucuronide; cellobiose; L-cysteinylglycine; Chloramphenicol; Chloramphenicol 3-Glucuronide; Choline; Cholate; Citrate; Chloride; Celecoxib; Carboxycelecoxib; Carboxycelecoxib Glucuronide; Celecoxib Glucuronide; Clopidogrel Carboxylic Acid; Clopidogrel Acyl-Beta-D-Glucuronide; Carbon dioxide; Co2+; L-Carnitine; cerivastatin-M1; cerivastatin-M23; cytosine; crotonobetaine; Cu2+; cerivastatin-M1-glucuronide; cerivastatin-M23-glucuronide; Cyanate; Cytidine; Clonazepam; Deaminated Amiodarone (M5); Deaminated Amiodarone Glucuronide (M14); 2-deoxyadenosine; Diclofenac; Diclofenac Acyl Glucuronide; Deoxycytidine; Di-N-Desethylamiodarone (DDEA); Di-N-Desethylamiodarone Glucuronide Conjugate (DDEA_Glc); Desmethylastemizole; Desmethylastemozole Glucuronide; Gemcitabine; 2,2-Difluorodeoxyuridine; Deoxyguanosine; 2,3-dihydroxicinnamic acid; 3-(2,3-Dihydroxyphenyl)propanoate; Digoxin; Digoxin 16-Glucuronide; Deoxyinosine; Deleobuvir; Deleobuvir Glucuronide; Dimethylamine; Dimethyl sulfide; Dimethyl sulfoxide; 5-O-Desmethyl Donepezil; 6-O-Desmethyldonepezil; Donepezil Metabolite M11; Donepezil Metabolite M12; Donepezil Metabolite M13; Donepezil Metabolite M14; Donepezil Metabolite M9; Etravarine Dihydroxylated (M4, M5, M6); Etravarine Dihydroxylated Glucuronide; Dihydroxyvoriconazole; Dihydroxyvoriconazole Glucuronide; Dopamine; 2-deoxy-D-ribose; Deoxyuridine; Dextrorphan; Dextrorphan O-Glucuronide; Efavirenz; Efavirenz Glucuronide; Eltrombopag; Eltrombopag Glucuronide (M2); Eltrombopag M3 (Glucuronide Conjugate); Eltrombopag M4 (Glucuronide Conjugate); Estradiol c; 17beta-estradiol 3-glucosiduronic acid; Estriol c; 16-Glucuronide-estriol; Estrone cytosol; estrone 3-glucosiduronic acid; Ethanolamine; ethanesulfonate; Ethanol; Ezetimibe; Ezetimibe Glucuronide; formaldehyde; 5-Fluorocytosine; Fe2+; Fe3+; Ferrichrome; Folate; Formate; D-Fructose; D-Fructuronate; L-Fucose 1-phosphate; Fumarate; fluvastatin; fluvstatin-glucuronide; des-isopropyl-dihydro-fluvastatin-tetranor; des-isopropyl-dihydro-fluvastatin-tetranor-glucuronide; D-Glucose 6-phosphate; D-Galactose; D-Galactarate; D-Galactonate; galactitol; D-Galacturonate; D-Glucosamine; gamma-butyrobetaine; glucuronide-conjugate of 3-methoxy-acetaminophen; D-glucose; D-gluconate; D-glucarate(2-); D-glucuronate; L-glutamine; Galantamine; Galantamine Glucuronide; L-glutamate; Glycine; Glycyl-L-asparagine; Glycyl-L-aspartate; glycine betaine; Glycerol; Glycerol 3-phosphate; glycolate; Gly-Cys; Glycyl-L-glutamine; Glycyl-L-glutamate; Glycylleucine; Glycyl-L-methionine; Glycylphenylalanine; Glycylproline; Glycyl-L-tyrosine.
Boundary reactions, extracellular space, both ways: Gemfibrozil; Gemfibrozil 1-O-Beta-Glucuronide; Gemfibrozil M1 (4-Ring Hydroxylated Metabolite); Gemfibrozil M2 (Benzyl Alcohol Metabolite); Gemfibrozil M3 (Benzoic Acid Metabolite); M3 Glucuronide; M2 Glucuronide; M1 Glucuronide; Guanosine; glucuronide-thiomethyl-acetaminophen conjugate; proton; Hydrogen; Water; Hexadecanoate (n-C16:0); hexanesulfonate; Hg2+; L-histidine; Hesperetin; Hesperetin 3,7-Diglucuronide; Hesperetin 3-O-Glucuronide (Aglycone Of Hesperidin); Hesperetin 3-O-Sulfate; Hesperetin 3-O-Glucuronide 7-Sulfate; Hesperetin 7-O-Glucuronide (Aglycone Of Hesperidin); Hesperetin 7-O-Sulfate; Hesperetin 7-O-Glucuronide 3-Sulfate; Hypoxanthine; ibuprofen-S; ibuprofen acyl glucuronide; L-Idonate; L-isoleucine; Indomethacin; Indomethacin Glucuronide; indole-3-acetate; Indole; Inosine; Indinavir; Indanyl Glucuronide M1; Isethionic acid; Isoniazid; Isosorbide 5-Mononitrate; Isosorbide 5-Mononitrate 2-Beta-D-Glucuronide; potassium; Ketoprofen (2-(3-Benzoylphenyl)Propionic Acid); Ketoprofen Glucuronide; D-lactate; L-lactate; Lactulose; Lactose; L-leucine; Losartan-E3174/ losartan-M6; Losartan; Losartan-N1-glucuronide; Losartan-M4 (glucuronide derivative); Losartan-N2-glucuronide / Losartan-M7; L-lysine; L-malate; Maltose; Maltohexaose; maltotriose; D-Mannose; D-Mannose 6-phosphate; mannotriose (beta-1,4); Midazolam; Midazolam Glucuronide; Midazolam-Glucuronide; Melibiose; methanol; D-Methionine; L-methionine; L-methionyl-L-alanine; L-methionine-R-sulfoxide; L-Methionine Sulfoxide; magnesium; Misonidazole; Misonidazole Glucuronide; Mn2+; D-Mannitol; 3-(n-Morpholino)Propanesulfonic Acid; Menaquinone 7; Menaquinone 8; Morphine; Morphine 3-Glucuronide; Morphine 6-Glucuronide; methanesulfonate; Metronidazole; Metronidazole Beta-D-Glucuronide; Sodium; Nicotinate; Nicotinamide; Nitrosochloramphenicol; Ammonium; NMN; Nitrite; Nitrate; Nisoldipine (M5); Nisoldipine (M5) Glucuronide; Norverapamil; Norverapamil Glucuronide; Nitrazepam, Benzalin, Neozepam; O2; octadecanoate (n-C18:0); O-Desmethylepigalantamine; O-Desmethylepigalantamine Glucuronide; O-Desmethylgalantamine; O-Desmethylgalantamine Glucuronide; Etravarine Monohydroxylated (M1, M2, M3); Etravarine Monohydroxylated Glucuronide (M7); P-Hydroxyphenobarbital; Phenobarbital O-Glucuronide; Ornithine; phenylacetate; Lead; p-Cresol; L-phenylalanine; Protoheme; p-hydroxyphenylpropionic acid; 3-(3-Hydroxyphenyl)Propionate Glucuronide; Phenacetin Glucuronide; hydrogenphosphate; Pimelate; (R)-Pantothenate; Propionate; Diphosphate; Phenylpropanoate; L-proline; Probenecid; Probenecid Acyl Beta-D-Glucuronide; Prontosil; Prontosil Glucuronide; Propranolol; Propranolol Glucuronide; Paroxetine Mi; Paroxetine Mii; Paroxetine Mii Glucuronide; Paroxetine Mi Glucuronide; Putrescine; pitavastatin; pitavastatin-glucuronide; pravastatin; pravastatin glucuronide; Pyridoxamine; Pyridoxal; Pyridoxine; Ubiquinone-8; R406; Lactam N-Glucuronide Of R406; R529; Glucuronide R529; R788 (Fostamatinib); Regorafenib.
Boundary reactions, extracellular space, both ways: regorafenib-N-ß-glucuronide; Repaglinide; Repaglinide Acyl-Beta-D-Glucuronide; D-ribose; Riboflavin; L-Rhamnose; SKF 104557 (N-Despropyl Ropinirole); SKF 104557 Carbamyl Glucuronide; SKF 96990; SKF 96990 Glucuronide; Hydroxy Ropinirole; SKF 89124 Glucuronide; rosuvastatin; rosuvastatin-glucuronide; Salicin; Sb-611855 (Intermediate Of M3); Sb_Y (Intermediate Of M4); D-glucitol; SCH 488128; SCH 57871; SCH 57871 Glucuronide; selenate; selenite; D-serine; L-serine; Nw 1689 (N-Dealkylated Safinamide); Nw 1689 Acyl Glucuronide; Sulfathiazole; Sulfathiazole Glucuronide; Siroheme; simvastatin-acyl-glucuronide; 2-Sulfamoylacetylphenol; 2-Sulfamoylacetylphenol Glucuronide; simvastatin dihydroxy acid form; SN-38; SN38 glucuronide; sulfate; Spermidine; Sulfinpyrazone; Sulfinpyrazone Glucuronide; Sulfinpyrazone Sulfone; Sulfinpyrazone Sulfone Glucuronide; Sitagliptin; Sitagliptin M3 (Ether Glucuronide Conjugate Of A Hydroxylated Derivative); Sitagliptin M4 (N-Carbomyl Glucuronide Conjugate); Succinate; Sucrose; sulfoacetate; D-Tagaturonate; N-(2-Methyl-3-Chlorophenyl)-Anthranilic Acid; Taurine; Troglitazone; Troglitazone Glucuronide; 5,6,7,8-Tetrahydrofolate; Thiamin; L-threonine; thiomethyl-sulphoxide-conjugate-acetaminophen; Thymidine; Tolfenamic Acid; Tolfenamic Acid 1A; Tolfenamic Acid 1B; Tolfenamic Acid 1X; Tolfenamic Acid 2; Tolfenamic Acid 2A; Tolfenamic Acid 3; Tolfenamic Acid 4; N-(2-Hydroxymethyl-3-Chlorophenyl)-Anthranilic Acid; N-(2-Hydroxymethyl-3-Chloro-4-Hydroxyphenyl)-Anthranilic Acid; N-(2-Formyl-3-Chlorophenyl) Anthranilic Acid; N-(2-Methyl-3- Chloro-4-Hydroxyphenyl)-Anthranilic Acid; Tolfenamic Acid M4A; N-(2-Methyl-3-Chloro-5-Hydroxyphenyl)-Anthranilic Acid; Tolfenamic Acid M5A; Tolfenamic Acid M5B; N-(2-Carboxy-3-Chlorophenyl)-Anthranilic Acid; N-(2-Methyl-3-Chloro-4-Metoxyphenyl)-Anthranilic Acid; Telmisartan; Telmisartan Glucuronide; trimethylamine; thiomethyl-conjugate-acetaminophen; Trimethylamine N-oxide; Tolcapone; Tolcapone N-Acetyl Amino Metabolite; Tolcapone N-Acetyl Amino Glucuronide; Tolcapone Amine Derivative; Tolcapone Amine Glucuronide; Tolcapone 3-Beta-D-Glucuronide; Tempol 1-O-Glucuronide And 4-O-Glucoside; Tempol 4-O-Glucoside; Tempol 4-O-Glucuronide; Tempol Hydroxylamine; Trehalose; L-tryptophan; thiomethyl-sulphoxide-acetaminophen-glucuronide; thiosulfate(2-); tetradecanoate (n-C14:0); L-tyrosine; uracil; Uridine; L-valine; Xanthine; aldehydo-D-xylose; Zinc.

Genes: ECP029943810_RS00835, ECP029943810_RS20415, ECP029943810_RS12640, ECP029943810_RS21735, ECP029943810_RS16710, ECP029943810_RS17995, ECP029943810_RS16955, ECP029943810_RS02480, ECP029943810_RS06145, ECP029943810_RS20405, ECP029943810_RS21030, ECP029943810_RS22410, ECP029943810_RS03975, ECP029943810_RS03245, ECP029943810_RS16765, ECP029943810_RS13485, ECP029943810_RS07230, ECP029943810_RS20420, ECP029943810_RS18265, ECP029943810_RS18135, ECP029943810_RS23310, ECP029943810_RS17815, ECP029943810_RS18220, ECP029943810_RS19985, ECP029943810_RS18250, ECP029943810_RS12030, ECP029943810_RS05295, ECP029943810_RS09580, ECP029943810_RS18245, ECP029943810_RS21990, ECP029943810_RS23300, ECP029943810_RS18230, ECP029943810_RS18415, ECP029943810_RS09585, ECP029943810_RS18190, ECP029943810_RS00855, ECP029943810_RS10460, ECP029943810_RS06095, ECP029943810_RS15995, ECP029943810_RS22785, ECP029943810_RS21740, ECP029943810_RS01500, ECP029943810_RS18270, ECP029943810_RS18255, ECP029943810_RS10410, ECP029943810_RS17550, ECP029943810_RS18630, ECP029943810_RS14900, ECP029943810_RS09600, ECP029943810_RS18180, ECP029943810_RS09610, ECP029943810_RS02755, ECP029943810_RS18215, ECP029943810_RS18410, ECP029943810_RS14625, ECP029943810_RS17450, ECP029943810_RS16950, ECP029943810_RS05105, ECP029943810_RS18225, ECP029943810_RS18235, ECP029943810_RS18195, ECP029943810_RS01495, ECP029943810_RS18205, ECP029943810_RS14610, ECP029943810_RS18290, ECP029943810_RS18285, ECP029943810_RS13420, ECP029943810_RS09185, ECP029943810_RS18295, ECP029943810_RS18260, ECP029943810_RS19990, ECP029943810_RS18170, ECP029943810_RS20425, ECP029943810_RS17810, ECP029943810_RS18185, ECP029943810_RS21980, ECP029943810_RS09595, ECP029943810_RS23315, ECP029943810_RS19585, ECP029943810_RS23570, ECP029943810_RS18280, ECP029943810_RS00040, ECP029943810_RS17555, ECP029943810_RS18240, ECP029943810_RS03255, ECP029943810_RS18275, ECP029943810_RS14135, ECP029943810_RS00760, ECP029943810_RS18305, ECP029943810_RS00055, ECP029943810_RS18210, ECP029943810_RS19580, ECP029943810_RS18300, ECP029943810_RS21985, ECP029943810_RS17470, ECP029943810_RS20430, ECP029943810_RS14615, ECP029943810_RS13105, ECP029943810_RS21995, ECP029943810_RS22000, ECP029943810_RS18175, ECP029943810_RS16905, ECP029943810_RS16960, ECP029943810_RS14415